Citric acid cycle in Escherichia coli str K 12 substr MG1655star
Subsystem of AGORA2 Escherichia coli str K 12 substr MG1655star, a genome-scale metabolic model of Escherichia coli str K 12 substr MG1655star, version 2.01. It holds 22 reactions and 30 genes.

reaction | equation | compartment | EC | gene rule | PMID
ACONTa: aconitase (half-reaction A, Citrate hydro-lyase) | Citrate <-> cis-Aconitate + Water | cytosol | 4.2.1.3 | TAGB_RS00555 or (TAGB_RS06420 and TAGB_RS06420) | -
ACONTb: aconitase (half-reaction B, Isocitrate hydro-lyase) | cis-Aconitate + Water <-> Isocitrate | cytosol | 4.2.1.3 | TAGB_RS00555 or (TAGB_RS06420 and TAGB_RS06420) | -
ICDHxi: isocitrate dehydrogenase NAD irreversible | Isocitrate + Nicotinamide adenine dinucleotide -> 2-Oxoglutarate + Carbon dioxide + Nicotinamide adenine dinucleotide - reduced | cytosol | - | - | -
r0163c: 2-oxoglutarate dehydrogenase | 2-Oxoglutarate + proton + Thiamine diphosphate -> 3-Carboxy-1-hydroxypropyl-ThPP + Carbon dioxide | cytosol | 1.2.4.2 | 879462.4.109_13.peg or 879462.4.723_11.peg or 879462.4.724_12.peg | -
3CARLPDH: 3-Carboxy-1-hydroxypropyl-ThPP:lipoamide | 3-Carboxy-1-hydroxypropyl-ThPP + lipoamide <-> S-Succinyldihydrolipoamide + Thiamine diphosphate | cytosol | 1.2.4.2 | 879462.4.109_13.peg or 879462.4.723_11.peg or 879462.4.724_12.peg | -
ICDHy: Isocitrate Dehydrogenase (NADP) | Isocitrate + Nicotinamide adenine dinucleotide phosphate -> 2-Oxoglutarate + Carbon dioxide + Nicotinamide adenine dinucleotide phosphate - reduced | cytosol | 1.1.1.42 | 879462.4.1138_7.peg or 879462.4.1156_7.peg | -
ICL: Isocitrate lyase | Isocitrate -> glyoxylate + Succinate | cytosol | 4.1.3.1 | 879462.4.4045_41.peg | -
SUCD1i: succinate dehydrogenase | Flavin adenine dinucleotide oxidized + Succinate -> Flavin adenine dinucleotide reduced + Fumarate | cytosol | - | - | -
FRD2: fumarate reductase | Fumarate + Menaquinol 8 -> Menaquinone 8 + Succinate | cytosol | 1.3.99.1 | 879462.4.4197_26.peg or 879462.4.4198_24.peg | -
SUCDimq: succinate dehydrogenase (irreversible) (menaquinone8) | Menaquinone 8 + Succinate -> Fumarate + Menaquinol 8 | cytosol | - | 879462.4.718_29.peg or 879462.4.719_33.peg | -
FRD3: fumarate reductase | 2-Demethylmenaquinol 8 + Fumarate -> 2-Demethylmenaquinone 8 + Succinate | cytosol | 1.3.99.1 | 879462.4.4197_26.peg or 879462.4.4198_24.peg | -
SUCDi: succinate dehydrogenase (irreversible) | Ubiquinone-8 + Succinate -> Fumarate + Ubiquinol-8 | cytosol | 1.3.5.2 | 879462.4.718_29.peg or 879462.4.719_33.peg | -
FRD7: fumarate reductase | Fumarate + Ubiquinol-8 -> Ubiquinone-8 + Succinate | cytosol | 1.3.99.1 | - | -
SUCOAS: succinyl-CoA synthetase (ADP-forming) | ATP + Coenzyme A + Succinate <-> ADP + hydrogenphosphate + Succinyl-CoA | cytosol | 6.2.1.5 | 879462.4.725_21.peg or 879462.4.726_20.peg | -
r0556ci: succinyl-CoA:enzyme N6-(dihydrolipoyl)lysine S-succinyltransferase, irreversible | dihydrolipoamide + Succinyl-CoA -> S-Succinyldihydrolipoamide + Coenzyme A | cytosol | - | 879462.4.109_13.peg or 879462.4.723_11.peg or 879462.4.724_12.peg | -
FUM: Fumarase | Fumarate + Water <-> L-malate | cytosol | 4.2.1.2 | 879462.4.1630_36.peg or 879462.4.1631_34.peg or 879462.4.4166_35.peg or 879462.4.4183_36.peg | -
MALFADOi: (S)-Malate:FAD oxidoreductase, irreversible | Flavin adenine dinucleotide oxidized + L-malate -> Flavin adenine dinucleotide reduced + Oxaloacetate | cytosol | - | TAGB_RS11130 | -
MDH: Malate Dehydrogenase | L-malate + Nicotinamide adenine dinucleotide <-> proton + Nicotinamide adenine dinucleotide - reduced + Oxaloacetate | cytosol | 1.1.1.299, 1.1.1.37 | 879462.4.3267_38.peg | -
OAASr: Oxaloacetate synthase, reversible | Citrate + Coenzyme A + proton <-> Acetyl-CoA + Water + Oxaloacetate | cytosol | 2.3.3.1, 2.3.3.3, 4.1.3.7 | 879462.4.717.peg | -
PPCK: phosphoenolpyruvate carboxykinase | ATP + Oxaloacetate -> ADP + Carbon dioxide + Phosphoenolpyruvate | cytosol | 4.1.1.49 | - | -
CITL: Citrate Lyase | Citrate -> Acetate + Oxaloacetate | cytosol | 4.1.3.6 | TAGB_RS03095 or TAGB_RS03090 or TAGB_RS03100 | -
SUCD4: succinate dehyrdogenase | Flavin adenine dinucleotide reduced + Ubiquinone-8 <-> Flavin adenine dinucleotide oxidized + Ubiquinol-8 | cytosol | 1.3.99.1 | ((TAGB_RS03625 or TAGB_RS21000) and (TAGB_RS20995 or TAGB_RS03630)) or TAGB_RS03615 or TAGB_RS03620 | -

Genes: 879462.4.109_13.peg, 879462.4.723_11.peg, 879462.4.724_12.peg, TAGB_RS00555, TAGB_RS06420, TAGB_RS03095, TAGB_RS03090, TAGB_RS03100, 879462.4.4197_26.peg, 879462.4.4198_24.peg, 879462.4.1630_36.peg, 879462.4.1631_34.peg, 879462.4.4166_35.peg, 879462.4.4183_36.peg, 879462.4.1138_7.peg, 879462.4.1156_7.peg, 879462.4.4045_41.peg, TAGB_RS11130, 879462.4.3267_38.peg, 879462.4.717.peg, TAGB_RS03625, TAGB_RS21000, TAGB_RS20995, TAGB_RS03630, TAGB_RS03615, TAGB_RS03620, 879462.4.718_29.peg, 879462.4.719_33.peg, 879462.4.725_21.peg, 879462.4.726_20.peg